One subsystem of KBase model GCF_000013105.1, a genome-scale metabolic model of Moorella thermoacetica ATCC 39073: 7 reactions and 3 genes.
The model file names no subsystems; reactions are grouped by the subsystem or pathway that their identifiers have in BiGG, VMH, KEGG or MetaCyc, so a group may be only a fragment of its pathway.

reaction | equation | compartment | EC | gene rule | PMID
LL-2,6-Diaminoheptanedioate 2-epimerase | LL-2,6-Diaminopimelate <-> meso-2,6-Diaminopimelate | cytosol | 5.1.1.7 | Moth_0888 | -
meso-2,6-diaminoheptanedioate carboxy-lyase (L-lysine-forming) | H+ + meso-2,6-Diaminopimelate -> CO2 + L-Lysine | cytosol | 4.1.1.20 | Moth_1364 | -
UDP-N-acetylmuramoyl-L-alanyl-D-glutamate:(L)-meso-2,6-diaminoheptanedioate gamma-ligase (ADP-forming) | ATP + meso-2,6-Diaminopimelate + UDP-N-acetylmuramoyl-L-alanyl-D-glutamate -> ADP + Phosphate + H+ + UDP-N-acetylmuramoyl-L-alanyl-D-gamma-glutamyl-meso-2-6-diaminopimelate | cytosol | 6.3.2.13 | - | -
UDP-N-acetylmuramoyl-L-alanyl-D-glutamyl-meso-2,6-diaminoheptanedioate:D-alanyl-D-alanine ligase(ADP-forming) | ATP + Ala-Ala + UDP-N-acetylmuramoyl-L-alanyl-D-gamma-glutamyl-meso-2-6-diaminopimelate -> ADP + Phosphate + H+ + UDP-N-acetylmuramoyl-L-alanyl-D-glutamyl-6-carboxy-L-lysyl-D-alanyl- D-alanine | cytosol | 6.3.2.10, 6.3.2.15 | - | -
rxn03012 | L-2-Amino-6-oxopimelate -> H2O + H+ + tetrahydrodipicolinate | cytosol | 3.5.99.- | - | -
acetyl-CoA:2-oxoglutarate C-acetyltransferase (thioester-hydrolysing, carboxymethyl forming) | H2O + Acetyl-CoA + 2-Oxoglutarate -> CoA + H+ + Homocitrate | cytosol | 2.3.3.14, 4.1.3.21 | Moth_1938 | -
2,3,4,5-Tetrahydrodipicolinate:NADP+ oxidoreductase | NADPH + H+ + Dihydrodipicolinate -> NADP + tetrahydrodipicolinate | cytosol | 1.3.1.26 | - | -

Subsystem: Lysine biosynthesis